One subsystem of Generated by homology with MetaCyc database (JunGeng/Microbiota-D3), a genome-scale metabolic model of Odoribacter splanchnicus DSM 20712: 4 reactions and 5 genes.

reaction | equation | compartment | EC | gene rule | PMID
histidase | L-histidine => ammonium + urocanate | system | 4.3.1.3 | hutH | -
urocanase | urocanate + H2O => 4-imidazolone-5-propanoate | system | 4.2.1.49 | CKW01_RS01965 | -
imidazolone-5-propionate hydrolase;imidazole propionase;imidazolonepropionase | 4-imidazolone-5-propanoate + H2O => N-formimino-L-glutamate | system | 3.5.2.7 | hutI | 16990261
methenyl tetrahydrofolate cyclohydrolase;methenyltetrahydrofolate cyclohydrolase;5,10-methenyltetrahydrofolate 5-hydrolase (decyclizing);5,10-methenyl-tetrahydropteroyl-[gamma-Glu] 5-hydrolase (decyclizing) | 5-10-METHENYL-THF-GLU-N + H2O <=> FORMYL-THF-GLU-N + H+ | system | 3.5.4.9 | ftcD or WP_041557033.1 | -

Subsystem: L-histidine degradation III